One subsystem of AGORA 1.03 Shigella dysenteriae Sd197, a genome-scale metabolic model of Shigella dysenteriae Sd197: 14 reactions and 8 genes.

reaction | equation | compartment | EC | gene rule | PMID
1-deoxy-D-xylulose 5-phosphate synthase | Glyceraldehyde 3-phosphate + H+ + pyruvate => CO2 + 1-deoxy-D-xylulose 5-phosphate | cytosol | 2.2.1.7 | 300267.13.peg.356 | -
1-deoxy-D-xylulose reductoisomerase, reversible | 1-deoxy-D-xylulose 5-phosphate + H+ + NADPH <=> 2-C-methyl-D-erythritol 4-phosphate + NADP+ | cytosol | - | g.231.peg.1836 | -
2-C-methyl-D-erythritol 4-phosphate cytidylyltransferase | 2-C-methyl-D-erythritol 4-phosphate + CTP + H+ => 4-(cytidine 5-diphospho)-2-C-methyl-D-erythritol + Diphosphate | cytosol | 2.7.7.60 | g.231.peg.2795 | -
4-(cytidine 5-diphospho)-2-C-methyl-D-erythritol kinase | 4-(cytidine 5-diphospho)-2-C-methyl-D-erythritol + ATP => 2-phospho-4-(cytidine 5-diphospho)-2-C-methyl-D-erythritol + ADP + H+ | cytosol | 2.7.1.148 | g.231.peg.535 | -
2-C-methyl-D-erythritol 2,4-cyclodiphosphate synthase | 2-phospho-4-(cytidine 5-diphospho)-2-C-methyl-D-erythritol => 2-C-methyl-D-erythritol 2,4-cyclodiphosphate + CMP | cytosol | 4.6.1.12 | g.231.peg.2559 | -
2C-methyl-D-erythritol 2,4 cyclodiphosphate dehydratase | 2-C-methyl-D-erythritol 2,4-cyclodiphosphate + NADH => 1-hydroxy-2-methyl-2-(E)-butenyl 4-diphosphate + H2O + NAD+ | cytosol | - | g.231.peg.2751 | -
1-hydroxy-2-methyl-2-(E)-butenyl 4-diphosphate reductase (dmpp) | 1-hydroxy-2-methyl-2-(E)-butenyl 4-diphosphate + H+ + NADH => Dimethylallyl diphosphate + H2O + NAD+ | cytosol | 1.17.1.2 | g.231.peg.5743 | -
4-hydroxy-3-methylbut-2-enyl diphosphate reductase (NADP), reversible | 1-hydroxy-2-methyl-2-(E)-butenyl 4-diphosphate + H+ + NADPH <=> Dimethylallyl diphosphate + H2O + NADP+ | cytosol | - | g.231.peg.5743 | -
1-hydroxy-2-methyl-2-(E)-butenyl 4-diphosphate reductase (ipdp) | 1-hydroxy-2-methyl-2-(E)-butenyl 4-diphosphate + H+ + NADH => H2O + Isopentenyl diphosphate + NAD+ | cytosol | 1.17.1.2 | g.231.peg.5743 | -
geranylgeranyltranstransferase | 2-trans,6-trans,10-trans-geranylgeranyl diphosphate(3-) + Isopentenyl diphosphate => all-trans-Pentaprenyl diphosphate + Diphosphate | cytosol | 2.5.1.81 | g.231.peg.3639 | -
trans-pentaprenyltranstransferase | Isopentenyl diphosphate + all-trans-Pentaprenyl diphosphate => all-trans-Hexaprenyl diphosphate + Diphosphate | cytosol | 2.5.1.- | g.231.peg.3639 | -
trans-hexaprenyltranstransferase | all-trans-Hexaprenyl diphosphate + Isopentenyl diphosphate => all-trans-Heptaprenyl diphosphate + Diphosphate | cytosol | 2.5.1.- | g.231.peg.3639 | -
all-trans-Heptaprenyltransferase | all-trans-Heptaprenyl diphosphate + Isopentenyl diphosphate => all-trans-Octaprenyl diphosphate + Diphosphate | cytosol | - | g.231.peg.3639 | -
isopentenyl-diphosphateNAD(P)+ oxidoreductase | 1-hydroxy-2-methyl-2-(E)-butenyl 4-diphosphate + H+ + NADPH => H2O + Isopentenyl diphosphate + NADP+ | cytosol | - | g.231.peg.5743 | -

Subsystem: Terpenoid backbone biosynthesis